Mada85 (Talon-Jost/SynCom): 6-hydroxymethyl-dihydropterin diphosphate biosynthesis IV (Plasmodium)
Organism: an organism or community that the file does not name
5 reactions and 1 gene.

1. GTP 7,8-8,9-dihydrolase (rxn00299_c0), EC 3.5.4.16
   H2O + GTP → 2 H+ + Formate + 7,8-Dihydroneopterin 3'-triphosphate  (cytosol)
   Genes: gnl_DSMZ_unitig_0_quiver_consensus_2708316_2707771

2. formamidopyrimidine nucleoside triphosphate amidohydrolase (rxn03419_c0), EC 3.5.4.16
   H2O + Formamidopyrimidine nucleoside triphosphate ⇌ H+ + Formate + 2,5-Diaminopyrimidine nucleoside triphosphate  (cytosol)
   Genes: gnl_DSMZ_unitig_0_quiver_consensus_2708316_2707771

3. 2,5-Diaminopyrimidine nucleoside triphosphate mutase (rxn03421_c0), EC 3.5.4.16
   2,5-Diaminopyrimidine nucleoside triphosphate ⇌ 2,5-Diamino-6-(5'-triphosphoryl-3',4'-trihydroxy-2'-oxopentyl)- amino-4-oxopyrimidine  (cytosol)
   Genes: gnl_DSMZ_unitig_0_quiver_consensus_2708316_2707771

4. 2-Amino-4-hydroxy-6-(erythro-1,2,3-trihydroxypropyl) dihydropteridine triphosphate hydrolase (rxn03174_c0), EC 3.5.4.16
   2,5-Diamino-6-(5'-triphosphoryl-3',4'-trihydroxy-2'-oxopentyl)- amino-4-oxopyrimidine → H2O + 7,8-Dihydroneopterin 3'-triphosphate  (cytosol)
   Genes: gnl_DSMZ_unitig_0_quiver_consensus_2708316_2707771

5. GTP 8,9-hydrolase (rxn00302_c0), EC 3.5.4.16
   H2O + GTP → H+ + Formamidopyrimidine nucleoside triphosphate  (cytosol)
   Genes: gnl_DSMZ_unitig_0_quiver_consensus_2708316_2707771